Galactose metabolism in Escherichia coli DEC14D
Subsystem of AGORA2 Escherichia coli DEC14D, a genome-scale metabolic model of Escherichia coli DEC14D, version 2.01. It holds 17 reactions and 25 genes.

1. galactose-6-phosphate isomerase, EC 5.3.1.26
   6-Phospho-D-galactose ⇌ D-Tagatose 6-phosphate  (cytosol)
   Genes: WP_000151734.1 or BE27_RS00120
   MetaNetX MNXR55526

2. Galactitol-1-phosphate dehydrogenase, EC 1.1.1.251
   Galactitol 1-phosphate + Nicotinamide adenine dinucleotide ⇌ proton + Nicotinamide adenine dinucleotide - reduced + D-Tagatose 6-phosphate  (cytosol)
   Genes: (BE27_RS12765 or WP_000844200.1) or (WP_000844200.1 or BE27_RS12765)
   MetaNetX MNXR2713

3. galactonate dehydratase, EC 4.2.1.6
   D-Galactonate → 2-Dehydro-3-deoxy-D-galactonate + Water  (cytosol)
   Genes: BE27_RS04255 or BE27_RS04255
   MetaNetX MNXR2500

4. 2-dehydro-3-deoxygalactonokinase, EC 2.7.1.58
   2-Dehydro-3-deoxy-D-galactonate + ATP → 2-Dehydro-3-deoxy-D-galactonate 6-phosphate + ADP + proton  (cytosol)
   Genes: BE27_RS04245
   MetaNetX MNXR33792

5. 2-dehydro-3-deoxy-6-phosphogalactonate aldolase, EC 4.1.2.21
   2-Dehydro-3-deoxy-D-galactonate 6-phosphate ⇌ Glyceraldehyde 3-phosphate + Pyruvate  (cytosol)
   Genes: BE27_RS04250 or BE27_RS07490
   MetaNetX MNXR55208

6. Tagatose-bisphosphate aldolase, EC 4.1.2.40
   D-Tagatose 1,6-biphosphate ⇌ Dihydroxyacetone phosphate + Glyceraldehyde 3-phosphate  (cytosol)
   Genes: BE27_RS07095
   MetaNetX MNXR51075

7. galactitol-1-phosphate:NAD+ oxidoreductase
   Galactitol 1-phosphate + Nicotinamide adenine dinucleotide ⇌ L-Tagatose 6-phosphate + Nicotinamide adenine dinucleotide - reduced  (cytosol)
   Genes: WP_000844200.1 or BE27_RS12765

8. 3-Ketolactose galactohydrolase
   3-Ketolactose + Water ⇌ 3-Keto-beta-D-galactose + beta D-glucose  (cytosol)
   Genes: BE27_RS22015

9. b-galactosidase, EC 3.2.1.23
   Water + Lactose → D-Galactose + D-glucose  (cytosol)
   Genes: BE27_RS22015 or BE27_RS22015
   MetaNetX MNXR93705

10. D-Galactose:NAD+ 1-oxidoreductase
   D-Galactose + proton + Nicotinamide adenine dinucleotide - reduced ⇌ galactitol + Nicotinamide adenine dinucleotide  (cytosol)
   Genes: WP_001058807.1

11. D-Galactose:NADP+ 1-Oxidoreductase, EC 1.1.1.21
   D-Galactose + proton + Nicotinamide adenine dinucleotide phosphate - reduced ⇌ galactitol + Nicotinamide adenine dinucleotide phosphate  (cytosol)
   Genes: WP_001058807.1
   Rhea 37970; KEGG R01095; MetaNetX MNXR100003

12. Galactokinase, EC 2.7.1.6
   ATP + D-Galactose → ADP + D-galactopyranose 1-phosphate + proton  (cytosol)
   Genes: WP_000053438.1 or BE27_RS20130
   MetaNetX MNXR32659

13. Galactose-1-Phosphate Uridylyltransferase, EC 2.7.7.10, 2.7.7.64
   D-galactopyranose 1-phosphate + proton + UTP ⇌ Diphosphate + UDP-D-galactose(2-)  (cytosol)
   Genes: WP_000191531.1 or BE27_RS20125
   Rhea 14212; KEGG R00502; MetaNetX MNXR100014

14. UDPglucose 4-Epimerase, EC 5.1.3.2
   UDPglucose ⇌ UDP-D-galactose(2-)  (cytosol)
   Genes: WP_001265443.1 or BE27_RS12970 or BE27_RS12960 or BE27_RS20120 or BE27_RS13025
   KEGG R00291; MetaNetX MNXR105057

15. UDPglucose-Hexose-1-Phosphate Uridylyltransferase, EC 2.7.7.12
   D-galactopyranose 1-phosphate + UDPglucose ⇌ D-Glucose 1-phosphate + UDP-D-galactose(2-)  (cytosol)
   KEGG R00955; MetaNetX MNXR105090

16. UTP-Glucose-1-Phosphate Uridylyltransferase, EC 2.7.7.9
   D-Glucose 1-phosphate + proton + UTP ⇌ Diphosphate + UDPglucose  (cytosol)
   Genes: WP_000718995.1 or BE27_RS16985 or BE27_RS12965 or WP_000183075.1
   MetaNetX MNXR69105

17. 1,4-Lactone hydroxyacylhydrolase
   1,4-Lactone + Water ⇌ 4-Hydroxyacid + proton  (cytosol)
   Genes: WP_000635545.1